One subsystem of Path2Models BMID000000142686, a genome-scale metabolic model of Chlamydia trachomatis L2b/Ams5: 7 reactions and 4 genes.
The model assigns no subsystems; reactions are grouped by the KEGG pathway of their KEGG reaction, so a group may be only a fragment of its pathway. Arrows are two-way because the pipeline did not curate directions.

reaction | equation | compartment | EC | gene rule | PMID
R07765 | H(+) + NADH(2-) + (2E)-Octadecenoyl-[acp] <=> Octadecanoyl-[acyl-carrier protein] + NAD(+) | intracellular | 1.3.1.93 | L2BAMS5_00105 | -
R07764 | H2O + (2E)-Octadecenoyl-[acp] <=> 3-Hydroxyoctadecanoyl-[acp] | intracellular | 4.2.1.134 | L2BAMS5_00559 | -
R07763 | H(+) + 3-Oxostearoyl-[acp] + NADPH <=> 3-Hydroxyoctadecanoyl-[acp] + NADP(+) | intracellular | 1.1.1.100 | L2BAMS5_00243 | -
R07759 | H(+) + 3-oxooctadecanoyl-CoA(4-) + NADPH <=> 3-hydroxyoctadecanoyl-CoA(4-) + NADP(+) | intracellular | 1.1.1.-, 1.1.1.211, 1.1.1.330 | L2BAMS5_00243 | -
R07762 | CO(2) + 3-Oxostearoyl-[acp] + holo-[acyl-carrier protein] <=> carboxyacetyl-[acyl-carrier protein] + palmitoyl-[acyl-carrier protein] | intracellular | 2.3.1.179, 2.3.1.199, 2.3.1.41 | L2BAMS5_00819 | -
Stearoyl-CoA hydrolase | H2O + stearoyl-CoA(4-) <=> H(+) + CoA + stearate | intracellular | 3.1.2.2, 3.1.2.20 | - | -
Palmitoyl-CoA hydrolase | H2O + palmitoyl-CoA <=> H(+) + palmitate + CoA | intracellular | 3.1.2.2, 3.1.2.22 | - | -

Subsystem: Biosynthesis of unsaturated fatty acids